# Nitrogen cycle - Vibrio antiquarius
KEGG pathway vex01310
Organism: Vibrio antiquarius (Prokaryotes > Bacteria > other Gammaproteobacteria > Vibrio)
Derived from the reference map by orthology, which does not show that the pathway is active here.
Class: Pathway map

[Dissimilatory nitrate reduction, nitrate => ammonia (module M00530, complete in this genome)]
1) Nitrate => Nitrite. Nitrite + Acceptor + H2O <=> Nitrate + Reduced acceptor (R00798, EC 1.7.99.-). Catalysed by assimilatory nitrate reductase catalytic subunit: VEA_001602; nitrate reductase (cytochrome): VEA_000513; nitrate reductase (cytochrome), electron transfer subunit: VEA_000514. Alternatively: 2 Ferrocytochrome + Nitrate <=> 2 Ferricytochrome + Nitrite + H2O (R03071, EC 1.9.6.1). Catalysed by nitrate reductase (cytochrome): VEA_000513.
2) Nitrite => Ammonia. Ammonia + 3 NAD+ + 2 H2O <=> Nitrite + 3 NADH + 3 H+ (R00787, EC 1.7.1.15). Catalysed by nitrite reductase (NADH) large subunit: VEA_000001, VEA_000068; nitrite reductase (NADH) small subunit: VEA_000002, VEA_000069. Alternatively: Ammonia + 2 H2O + 6 Ferricytochrome c <=> Nitrite + 6 Ferrocytochrome c + 6 H+ (R05712, EC 1.7.2.2). Catalysed by nitrite reductase (cytochrome c-552): VEA_003114.

[Modules complete in this genome]
  Dissimilatory nitrate reduction, nitrate => ammonia (M00530)
